One subsystem of Path2Models BMID000000140598, a genome-scale metabolic model of Natranaerobius thermophilus (strain ATCC BAA-1301 / DSM 18059 / JW/NM-WN-LF): 13 reactions and 8 genes.
The model assigns no subsystems; reactions are grouped by the KEGG pathway of their KEGG reaction, so a group may be only a fragment of its pathway. Arrows are two-way because the pipeline did not curate directions.

1. S-adenosylmethioninamine:spermidine 3-aminopropyltransferase, EC 2.5.1.16, 2.5.1.22
   H(+) + 5'-S-methyl-5'-thioadenosine + spermine(4+) <=> spermidine(3+) + S-adenosylmethioninaminium  (intracellular)
   Genes: Nther_0905 or MetaCyc_GHRL_931_MONOMER or MetaCyc_GHRL_2023_MONOMER
   KEGG R02869

2. S-adenosylmethioninamine:putrescine 3-aminopropyltransferase, EC 2.5.1.16
   H(+) + spermidine(3+) + 5'-S-methyl-5'-thioadenosine <=> putrescine + S-adenosylmethioninaminium  (intracellular)
   Genes: Nther_0905
   KEGG R01920

3. S-adenosylmethioninamine:cadaverine 3-aminopropyltransferase, EC 2.5.1.16
   H(+) + 5'-S-methyl-5'-thioadenosine + aminopropylcadaverine <=> S-adenosylmethioninaminium + cadaverine  (intracellular)
   Genes: Nther_0905
   KEGG R08359

4. (5-Glutamyl)-peptide:amino-acid 5-glutamyltransferase, EC 2.3.2.2
   H2O + R-S-Glutathione <=> H(+) + R-S-Cysteinylglycine + L-glutamate  (intracellular)
   Genes: Nther_2809
   KEGG R03916

5. L-glutamate:L-cysteine gamma-ligase (ADP-forming), EC 6.3.2.2
   H(+) + L-gamma-glutamyl-L-cysteinate(1-) + ADP + phosphate <=> ATP + L-cysteine zwitterion + L-glutamate  (intracellular)
   Genes: Nther_1975 or MetaCyc_GHRL_2033_MONOMER
   KEGG R00894

6. L-cysteinylglycine dipeptidase, EC 3.4.11.1, 3.4.11.2, 3.4.11.23, 3.4.13.-, 3.4.13.18, 3.4.13.3
   H2O + L-cysteinylglycine <=> glycine + L-cysteine zwitterion  (intracellular)
   KEGG R00899

7. gamma-L-glutamyl-L-cysteine:glycine ligase (ADP-forming), EC 6.3.2.3
   H(+) + glutathione + ADP + phosphate <=> glycine + ATP + L-gamma-glutamyl-L-cysteinate(1-)  (intracellular)
   Genes: MetaCyc_GHRL_2033_MONOMER
   KEGG R00497

8. glutathione gamma-glutamylaminopeptidase, EC 2.3.2.2, 3.4.11.4, 3.4.19.13
   H2O + glutathione <=> L-cysteinylglycine + L-glutamate  (intracellular)
   Genes: Nther_2809
   KEGG R00494

9. glutathione:L-amino-acid 5-glutamyltransferase, EC 2.3.2.2
   H(+) + an L-amino acid + glutathione <=> 5-L-glutamyl amino acid + L-cysteinylglycine  (intracellular)
   Genes: Nther_2809 or MetaCyc_GHRL_2870_MONOMER
   KEGG R01262

10. (5-L-Glutamyl)-L-amino-acid 5-glutamyltransferase (cyclizing), EC 2.3.2.4
   H(+) + an L-amino acid + 5-oxo-L-prolinate <=> 5-L-glutamyl amino acid  (intracellular)
   KEGG R03749

11. 5-oxo-L-proline amidohydrolase (ATP-hydrolysing), EC 3.5.2.9
   2 H2O + ATP + 5-oxo-L-prolinate <=> H(+) + ADP + L-glutamate + phosphate  (intracellular)
   Genes: MetaCyc_GHRL_891_MONOMER
   KEGG R00251

12. D-glucose-6-phosphate:NADP+ 1-oxidoreductase, EC 1.1.1.49
   H(+) + 6-O-phosphono-D-glucono-1,5-lactone + NADPH <=> NADP(+) + beta-D-glucose 6-phosphate(2-)  (intracellular)
   KEGG R00835, R02736

13. 6-phospho-D-gluconate:NADP+ 2-oxidoreductase (decarboxylating), EC 1.1.1.-, 1.1.1.44
   CO(2) + D-ribulose 5-phosphate(2-) + NADPH <=> 6-phosphonatooxy-D-gluconate + NADP(+)  (intracellular)
   KEGG R01528

Subsystem: Glutathione metabolism